One subsystem of AGORA2 Escherichia coli KTE91, a genome-scale metabolic model of Escherichia coli KTE91, version 2.01: 6 reactions and 8 genes.

reaction | equation | compartment | EC | gene rule | PMID
UDP-apiose:apigenin 7-O-beta-D-glucoside 2-O-beta-D-apiofuranosyltransferase | Apigenin 7-O-beta-D-glucoside + UDP-apiose <=> Apigenin 7-O-[beta-D-apiosyl-(1->2)-beta-D-glucoside] + proton + UDP | cytosol | - | A1WA_RS21375 | -
ATP:L-arabinose 1-phosphotransferase | L-arabinose + ATP <=> ADP + beta-L-Arabinose 1-phosphate | cytosol | - | WP_000144052.1 or A1WA_RS03430 | -
a-galactosidase (melibiose) | Water + Melibiose => D-Galactose + D-glucose | cytosol | 3.2.1.22 | A1WA_RS02345 | -
a-galactosidase (stachyose) | Water + Stachyose <=> D-Galactose + Raffinose | cytosol | 3.2.1.22 | A1WA_RS02345 | -
Raffinose galactohydrolase | Water + Raffinose => D-Galactose + Sucrose | cytosol | 3.2.1.22 | A1WA_RS02345 | -
sucrose hydrolyzing enzyme | Water + Sucrose => D-Fructose + D-glucose | cytosol | 3.2.1.26 | WP_001593398.1 or A1WA_RS14300 or A1WA_RS19775 or WP_000649004.1 | -

Subsystem: Plant polysaccharide degradation